One subsystem of 2026092.4 (emmamglass/Gardnerella_Pangenome), a genome-scale metabolic model of Bifidobacteriaceae bacterium GH005: 17 reactions and 23 genes.
The model file names no subsystems; reactions are grouped by the subsystem or pathway that their identifiers have in BiGG, VMH, KEGG or MetaCyc, so a group may be only a fragment of its pathway.
Identifiers like gva:HMPREF0424_0908 are KEGG genes, often of other species, which seem to stand in for this genome's matching genes.

1. 3-PGK, EC 2.7.2.3
   ATP + 3-Phosphoglycerate <=> ADP + 1,3-Bisphospho-D-glycerate  (cytosol)
   Genes: gva:HMPREF0424_0908 or dsd:GD606_04755

2. 3-phosphoglyceraldehyde dehydrogenase, EC 1.2.1.12, 1.2.1.59
   NAD + Phosphate + Glyceraldehyde3-phosphate <=> NADH + H+ + 1,3-Bisphospho-D-glycerate  (cytosol)
   Genes: gva:HMPREF0424_0471

3. Alpha-D-Glucose-1-Phosphate Phosphohydrolase, EC 3.1.3.10
   Glucose-1-phosphate + H2O => Phosphate + ALPHA-D-GLUCOSE  (cytosol)
   Genes: gvh:HMPREF9231_1023

4. Polyphosphate:D-glucose 6-phosphotransferase, EC 2.7.1.63
   ALPHA-D-GLUCOSE => 6-O-phosphonato-alpha-D-glucopyranose  (cytosol)
   Genes: gva:HMPREF0424_0820

5. RXN-6182, EC 5.3.1.9
   6-O-phosphonato-alpha-D-glucopyranose <=> 6-O-phosphonato-beta-D-fructofuranose  (cytosol)
   Genes: sniv:SFSGTM_15350 or gva:HMPREF0424_0343

6. Phosphoglucomutase, EC 5.4.2.2, 5.4.2.5
   Glucose-1-phosphate <=> D-glucose-6-phosphate  (cytosol)
   Genes: stur:STURON_00823 or gvh:HMPREF9231_1168

7. Glucose-6-Phosphate Isomerase, EC 5.1.3.15, 5.3.1.9
   D-glucose-6-phosphate <=> beta-D-Glucose 6-phosphate  (cytosol)
   Genes: sniv:SFSGTM_15350 or gva:HMPREF0424_0343

8. Glucose-6-Phosphate Isomerase, EC 5.3.1.9
   beta-D-Glucose 6-phosphate <=> D-fructose-6-phosphate  (cytosol)
   Genes: sniv:SFSGTM_15350 or gva:HMPREF0424_0343

9. (S)-Lactate:NAD+ oxidoreductase, EC 1.1.1.27
   L-Lactate + NAD <=> NADH + Pyruvate + H+  (cytosol)
   Genes: gva:HMPREF0424_0663

10. pyruvate dehydrogenase E1 component alpha subunit, EC 1.2.4.1, 2.2.1.6, 4.1.1.1
   Pyruvate + TPP + H+ => CO2 + 2-Hydroxyethyl-ThPP  (cytosol)
   Genes: gva:HMPREF0424_1043

11. ATP:pyruvate 2-O-phosphotransferase, EC 2.7.1.40
   ADP + Phosphoenolpyruvate + H+ <=> ATP + Pyruvate  (cytosol)
   Genes: gva:HMPREF0424_0607

12. 2-Phospho-D-glycerate 2,3-phosphomutase, EC 5.4.2.1, 5.4.2.11, 5.4.2.12
   3-Phosphoglycerate <=> 2-Phospho-D-glycerate  (cytosol)
   Genes: bcho:BcFMB_06125 or gvg:HMPREF0421_20538 or bths:CNY62_11350 or mib:UY43_C0001G0586 or dei:C4375_07845 or nic:DSQ20_01035

13. 14-3-2-protein, EC 4.2.1.11
   2-Phospho-D-glycerate <=> H2O + Phosphoenolpyruvate  (cytosol)
   Genes: gva:HMPREF0424_0662

14. Polyphosphate:D-glucose 6-phosphotransferase, EC 2.7.1.63
   beta-D-Glucose => beta-D-Glucose 6-phosphate  (cytosol)
   Genes: gva:HMPREF0424_0820

15. ALCOHOL-DEHYDROG-RXN, EC 1.1.1.1, 1.1.1.71
   Ethanol + NAD <=> NADH + H+ + Acetaldehyde  (cytosol)
   Genes: gva:HMPREF0424_0254

16. 1,6-Diphosphofructose aldolase, EC 4.1.2.13
   1,6-di-O-phosphonato-beta-D-fructofuranose <=> Glycerone-phosphate + Glyceraldehyde3-phosphate  (cytosol)
   Genes: gva:HMPREF0424_0114

17. Triosephosphate Isomerase, EC 5.3.1.1
   Glyceraldehyde3-phosphate <=> Glycerone-phosphate  (cytosol)
   Genes: tgy:X802_05030 or gva:HMPREF0424_0907

Genes: gva:HMPREF0424_0908, dsd:GD606_04755, gvh:HMPREF9231_1023, stur:STURON_00823, gvh:HMPREF9231_1168, gva:HMPREF0424_1043, gva:HMPREF0424_0663, bcho:BcFMB_06125, gvg:HMPREF0421_20538, bths:CNY62_11350, mib:UY43_C0001G0586, dei:C4375_07845, nic:DSQ20_01035, gva:HMPREF0424_0662, gva:HMPREF0424_0820, tgy:X802_05030, gva:HMPREF0424_0907, gva:HMPREF0424_0254, sniv:SFSGTM_15350, gva:HMPREF0424_0343, gva:HMPREF0424_0114, gva:HMPREF0424_0607, gva:HMPREF0424_0471

Subsystem: Glycolysis / Gluconeogenesis